One subsystem of Catabacter (bioasp/seed2lp), a genome-scale metabolic model of Christensenella hongkongensis: 3 reactions and 1 gene.
The model file names no subsystems; reactions are grouped by the subsystem or pathway that their identifiers have in BiGG, VMH, KEGG or MetaCyc, so a group may be only a fragment of its pathway.

- ATP + CoA + Hexadecanoate (n-C16:0) -> AMP + Palmitoyl-CoA (n-C16:0CoA) + Diphosphate in the cytosol. Fatty acid  CoA ligase  hexadecanoate (EC 6.2.1.3), encoded by WP_046444391.1.
- ATP + CoA + Hexadecenoate (n-C16:1) -> AMP + Hexadecenoyl-CoA (n-C16:1CoA) + Diphosphate in the cytosol. Fatty acid  CoA ligase  hexadecenoate, encoded by WP_046444391.1.
- ATP + CoA + Octadecenoate (n-C18:1) -> AMP + Octadecenoyl-CoA (n-C18:1CoA) + Diphosphate in the cytosol. Fatty acid  CoA ligase  octadecenoate, encoded by WP_046444391.1.

Subsystem: Fatty acid activation